Glycerophospholipid metabolism in an organism or community that the file does not name
Subsystem of ModelinRefCondition_uaagmda_c (bgoli/cbmpy-dev), a genome-scale metabolic model of an organism or community that the file does not name. It holds 24 reactions.
The model file names no subsystems; reactions are grouped by the subsystem or pathway that their identifiers have in BiGG, VMH, KEGG or MetaCyc, so a group may be only a fragment of its pathway.

- cis-hexadec-9-enoyl-[acyl-carrier protein] (n-C16_1) + Glycerol 3-phosphate → acyl carrier protein + 1-hexadec-9-enoyl-sn-glycerol 3-phosphate in the cytosol. glycerol-3-phosphate acyltransferase (C16_1) (EC 2.3.1.15), no gene assigned.
- cis-hexadec-9-enoyl-[acyl-carrier protein] (n-C16_1) + 1-hexadec-9-enoyl-sn-glycerol 3-phosphate → acyl carrier protein + 1,2-dihexadec-9-enoyl-sn-glycerol 3-phosphate in the cytosol. 1-hexadec-7-enoyl-sn-glycerol 3-phosphate O-acyltransferase (n-C16_1) (EC 2.3.1.51), no gene assigned.
- H2O + 1,2-dihexadec-9-enoyl-sn-glycerol 3-phosphate → Phosphate + 1,2-Diacyl-sn-glycerol (dihexadec-9-enoyl, n-C16_1) in the cytosol. Phosphatidate phosphatase (n-C16_1), no gene assigned.
- H+ + 1,2-dihexadec-9-enoyl-sn-glycerol 3-phosphate + CTP → Diphosphate + CDP-1,2-dihexadec-9-enoylglycerol in the cytosol. CDP-diacylglycerol synthetase (n-C16_1) (EC 2.7.7.41), no gene assigned.
- CDP-1,2-dihexadec-9-enoylglycerol + Glycerol 3-phosphate → H+ + CMP + Phosphatidylglycerophosphate (dihexadec-9-enoyl, n-C16_1) in the cytosol. Phosphatidylglycerol synthase (n-C16_1) (EC 2.7.8.5), no gene assigned.
- H2O + Phosphatidylglycerophosphate (dihexadec-9-enoyl, n-C16_1) → Phosphate + Phosphatidylglycerol (dihexadec-9-enoyl, n-C16_1) in the cytosol. phosphatidylglycerol phosphate phosphatase (n-C16_1) (EC 3.1.3.27), no gene assigned.
- Palmitoyl-ACP (n-C16_0ACP) + Glycerol 3-phosphate → acyl carrier protein + 1-hexadecanoyl-sn-glycerol 3-phosphate in the cytosol. glycerol-3-phosphate acyltransferase (C16_0) (EC 2.3.1.15), no gene assigned.
- Palmitoyl-ACP (n-C16_0ACP) + 1-hexadecanoyl-sn-glycerol 3-phosphate → acyl carrier protein + 1,2-dihexadecanoyl-sn-glycerol 3-phosphate in the cytosol. 1-hexadecanoyl-sn-glycerol 3-phosphate O-acyltransferase (n-C16_0) (EC 2.3.1.51), no gene assigned.
- H+ + 1,2-dihexadecanoyl-sn-glycerol 3-phosphate + CTP → Diphosphate + CDP-1,2-dihexadecanoylglycerol in the cytosol. CDP-diacylglycerol synthetase (n-C16_0) (EC 2.7.7.41), no gene assigned.
- CDP-1,2-dihexadecanoylglycerol + Glycerol 3-phosphate → H+ + CMP + Phosphatidylglycerophosphate (dihexadecanoyl, n-C16_0) in the cytosol. Phosphatidylglycerol synthase (n-C16_0) (EC 2.7.8.5), no gene assigned.
- H2O + Phosphatidylglycerophosphate (dihexadecanoyl, n-C16_0) → Phosphate + Phosphatidylglycerol (dihexadecanoyl, n-C16_0) in the cytosol. phosphatidylglycerol phosphate phosphatase (n-C16_0) (EC 3.1.3.27), no gene assigned.
- H2O + 1,2-dihexadecanoyl-sn-glycerol 3-phosphate → Phosphate + 1,2-Diacyl-sn-glycerol (dihexadecanoyl, n-C16_0) in the cytosol. Phosphatidate phosphatase (n-C16_0) (EC 3.1.3.4), no gene assigned.
- cis-octadec-11-enoyl-[acyl-carrier protein] (n-C18_1) + Glycerol 3-phosphate → acyl carrier protein + 1-octadec-11-enoyl-sn-glycerol 3-phosphate in the cytosol. glycerol-3-phosphate acyltransferase (C18_1) (EC 2.3.1.15), no gene assigned.
- 1-octadec-11-enoyl-sn-glycerol 3-phosphate + cis-octadec-11-enoyl-[acyl-carrier protein] (n-C18_1) → acyl carrier protein + 1,2-dioctadec-11-enoyl-sn-glycerol 3-phosphate in the cytosol. 1-octadec-7-enoyl-sn-glycerol 3-phosphate O-acyltransferase (n-C18_1) (EC 2.3.1.51), no gene assigned.
- H+ + 1,2-dioctadec-11-enoyl-sn-glycerol 3-phosphate + CTP → Diphosphate + CDP-1,2-dioctadec-11-enoylglycerol in the cytosol. CDP-diacylglycerol synthetase (n-C18_1) (EC 2.7.7.41), no gene assigned.
- CDP-1,2-dioctadec-11-enoylglycerol + Glycerol 3-phosphate → H+ + CMP + Phosphatidylglycerophosphate (dioctadec-11-enoyl, n-C18_1) in the cytosol. Phosphatidylglycerol synthase (n-C18_1) (EC 2.7.8.5), no gene assigned.
- H2O + Phosphatidylglycerophosphate (dioctadec-11-enoyl, n-C18_1) → Phosphate + Phosphatidylglycerol (dioctadec-enoyl, n-C18_1) in the cytosol. phosphatidylglycerol phosphate phosphatase (n-C18_1) (EC 3.1.3.27), no gene assigned.
- H2O + 1,2-dioctadec-11-enoyl-sn-glycerol 3-phosphate → Phosphate + 1,2-Diacyl-sn-glycerol (dioctadec-11-enoyl, n-C18_1) in the cytosol. Phosphatidate phosphatase (n-C18_1), no gene assigned.
- Octadecanoyl-ACP (n-C18_0ACP) + Glycerol 3-phosphate → acyl carrier protein + 1-octadecanoyl-sn-glycerol 3-phosphate in the cytosol. glycerol-3-phosphate acyltransferase (C18_0) (EC 2.3.1.15), no gene assigned.
- 1-octadecanoyl-sn-glycerol 3-phosphate + Octadecanoyl-ACP (n-C18_0ACP) → acyl carrier protein + 1,2-dioctadecanoyl-sn-glycerol 3-phosphate in the cytosol. 1-octadecanoyl-sn-glycerol 3-phosphate O-acyltransferase (n-C18_0) (EC 2.3.1.51), no gene assigned.
- H2O + 1,2-dioctadecanoyl-sn-glycerol 3-phosphate → Phosphate + 1,2-Diacyl-sn-glycerol (dioctadecanoyl, n-C18_0) in the cytosol. Phosphatidate phosphatase (n-C18_0), no gene assigned.
- H+ + 1,2-dioctadecanoyl-sn-glycerol 3-phosphate + CTP → Diphosphate + CDP-1,2-dioctadecanoylglycerol in the cytosol. CDP-diacylglycerol synthetase (n-C18_0) (EC 2.7.7.41), no gene assigned.
- CDP-1,2-dioctadecanoylglycerol + Glycerol 3-phosphate → H+ + CMP + Phosphatidylglycerophosphate (dioctadecanoyl, n-C18_0) in the cytosol. Phosphatidylglycerol synthase (n-C18_0) (EC 2.7.8.5), no gene assigned.
- H2O + Phosphatidylglycerophosphate (dioctadecanoyl, n-C18_0) → Phosphate + Phosphatidylglycerol (dioctadecanoyl, n-C18_0) in the cytosol. phosphatidylglycerol phosphate phosphatase (n-C18_0) (EC 3.1.3.27), no gene assigned.